Pyruvate metabolism in Escherichia coli ONT H33 str C48 93
Subsystem of AGORA2 Escherichia coli ONT H33 str C48 93, a genome-scale metabolic model of Escherichia coli ONT H33 str C48 93, version 2.01. It holds 24 reactions and 36 genes.

reaction | equation | compartment | EC | gene rule | PMID
acetaldehyde dehydrogenase (acetylating) | Acetaldehyde + CoA + NAD+ ⇌ Acetyl-CoA + H+ + NADH | cytosol | 1.2.1.10 | C4893_RS17550 or C4893_RS14015 | -
Acetyl-CoA:carbon-dioxide ligase (ADP-forming) | Acetyl-CoA + Carboxybiotin-carboxyl-carrier protein → Holocarboxylase (biotin covalent bound to Lys residue of apoC) + Malonyl-CoA | cytosol | 6.4.1.2 | C4893_RS11405 and C4893_RS21605 | -
Pyruvate-flavodoxin oxidoreductase (EC 1.2.7.-) | Acetyl-CoA + CO2 + Reduced ferredoxin ⇌ CoA + Oxidized ferredoxin + H+ + Pyruvate | cytosol | 1.2.7.1 | C4893_RS16760 | -
D-Lactate Dehydrogenase | D-lactate + NAD+ ⇌ H+ + NADH + Pyruvate | cytosol | 1.1.1.28 | C4893_RS12310 or C4893_RS16745 | -
pyruvate formate lyase | CoA + Pyruvate → Acetyl-CoA + Formate | cytosol | 2.3.1.54 | (C4893_RS07770 or C4893_RS03695 or C4893_RS15760) or (C4893_RS15765 or C4893_RS03690 or C4893_RS19335) | -
phosphotransacetylase | Acetyl-CoA + phosphate ⇌ Acetyl phosphate + CoA | cytosol | 2.3.1.8 | C4893_RS11500 | -
acetate kinase | Acetate + ATP ⇌ Acetyl phosphate + ADP | cytosol | 2.7.2.1 | C4893_RS11505 or C4893_RS07765 | -
acylphosphatase (2) | Acetyl phosphate + H2O → Acetate + H+ + phosphate | cytosol | 3.6.1.7 | C4893_RS19000 | -
Formate-hydrogen lyase | Formate + H+ → CO2 + Hydrogen | cytosol | 1.2.1.2, 1.12.1.2 | - | -
pyruvate oxidase | H2O + Pyruvate + Ubiquinone-8 → Acetate + CO2 + Ubiquinol-8 | cytosol | 1.2.2.2 | C4893_RS16000 | -
2-Oxogluterate synthase | CO2 + NADH + Succinyl-CoA → 2-Oxoglutarate + CoA + NAD+ | cytosol | 1.2.4.2, 1.8.1.4, 2.3.1.61 | C4893_RS14350 or C4893_RS14345 | -
alcohol dehydrogenase (glycerol) | D-Glyceraldehyde + H+ + NADH ⇌ Glycerol + NAD+ | cytosol | 1.1.1.1 | C4893_RS02190 or C4893_RS20930 or C4893_RS17550 or C4893_RS05465 or C4893_RS00295 | -
Lactaldehyde Dehydrogenase | H2O + (S)-lactaldehyde + NAD+ → 2 H+ + L-lactate + NADH | cytosol | 1.2.1.22 | C4893_RS05470 or C4893_RS16590 | -
L-Lactate dehydrogenase, irreversible | 2 Ferricytochrome c + L-lactate → 2 Ferrocytochrome C + 2 H+ + Pyruvate | cytosol | - | C4893_RS05365 | -
L-Lactate dehydrogenase (ubiquinone) | L-lactate + Ubiquinone-8 → Pyruvate + Ubiquinol-8 | cytosol | 1.1.2.3 | C4893_RS05365 | -
L-Lactate dehydrogenase (menaquinone) | L-lactate + Menaquinone 8 → Menaquinol 8 + Pyruvate | cytosol | 1.1.2.3 | C4893_RS05365 | -
Malic Enzyme (NADP) | L-malate + NADP+ → CO2 + NADPH + Pyruvate | cytosol | 1.1.1.40 | C4893_RS13975 | -
phosphoenolpyruvate carboxylase, reversible | H+ + Oxaloacetate + phosphate ⇌ CO2 + H2O + Phosphoenolpyruvate | cytosol | 4.1.1.31 | C4893_RS03670 | -
Dihydroxyacetone phosphotransferase | glycerone + Phosphoenolpyruvate → Dihydroxyacetone phosphate + Pyruvate | cytosol | 2.7.1.121 | C4893_RS17755 or C4893_RS17755 or C4893_RS17755 or C4893_RS17750 or C4893_RS17755 or C4893_RS17745 | -
Methylglyoxal Synthase | Dihydroxyacetone phosphate → methylglyoxal + phosphate | cytosol | 4.2.3.3 | C4893_RS19025 or C4893_RS0122765 | -
Lactoylglutathione Lyase | Reduced glutathione + methylglyoxal → (R)-S-lactoylglutathionate(1-) | cytosol | 4.4.1.5 | C4893_RS15010 | -
Hydroxyacylglutathione Hydrolase | H2O + (R)-S-lactoylglutathionate(1-) → Reduced glutathione + H+ + D-lactate | cytosol | 3.1.2.6 | C4893_RS21480 | -
D-Lactate dehydrogenase irreversible | 2 Ferricytochrome c + D-lactate → 2 Ferrocytochrome C + 2 H+ + Pyruvate | cytosol | 1.1.2.4, 1.1.2.5 | C4893_RS16745 or C4893_RS12310 | -
D-lactate dehydrogenase | D-lactate + Ubiquinone-8 → Pyruvate + Ubiquinol-8 | cytosol | 1.1.2.4 | C4893_RS12310 or C4893_RS16745 | -